Organism: Escherichia coli (strain SMS-3-5 / SECEC)
Category: Metabolite Pathway / Metabolic
Propagated by homology from SMP0631112

Description:
Phospholipids are membrane components in E. coli. The major phospholipids of E. coli are phosphatidylethanolamine, phosphatidylglycerol, and cardiolipin. All phospholipids contain sn-glycerol-3-phosphate esterified with fatty acids at the sn-1 and sn-2 positions. The reaction starts from a glycerone phosphate (dihydroxyacetone phosphate) produced in glycolysis. The glycerone phosphate is transformed into an sn-glycerol 3-phosphate (glycerol 3 phosphate) by NADPH-driven glycerol-3-phosphate dehydrogenase. sn-Glycerol 3-phosphate is transformed to a 1-acyl-sn-glycerol 3-phosphate (lysophosphatidic acid). This can be achieved by an sn-glycerol-3-phosphate acyltransferase that interacts either with a long-chain acyl-CoA or with an acyl-[acp]. The 1-acyl-sn-glycerol 3-phosphate is transformed into a 1,2-diacyl-sn-glycerol 3-phosphate (phosphatidic acid) through a 1-acylglycerol-3-phosphate O-acyltransferase. This compound is then converted into a CPD-diacylglycerol through a CTP phosphatidate cytididyltransferase. CPD-diacylglycerol can be transformed either into an L-1-phosphatidylserine or an L-1-phosphatidylglycerol-phosphate through a phosphatidylserine synthase or a phosphatidylglycerophosphate synthase, respectively. The L-1-phosphatidylserine transforms into L-1-phosphatidylethanolamine through a phosphatidylserine decarboxylase. On the other hand, L-1-phosphatidylglycerol-phosphate gets transformed into an L-1-phosphatidyl-glycerol through a phosphatidylglycerophosphatase. These 2 products combine to produce a cardiolipin and an ethanolamine. The L-1 phosphatidyl-glycerol can also interact with cardiolipin synthase resulting in a glycerol and a cardiolipin.

References:
PMID 18708504

Pathway: Cardiolipin Biosynthesis CL(19:1(9Z)/15:0/19:1(9Z)/15:0) (SMP0668699)